Path2Models BMID000000141027: Caprolactam degradation
Organism: Halalkalicoccus jeotgali (strain DSM 18796 / CECT 7217 / JCM 14584 / KCTC 4019 / B3)
1 reaction and 3 genes.
The model assigns no subsystems; reactions are grouped by the KEGG pathway of their KEGG reaction, so a group may be only a fragment of its pathway. Arrows are two-way because the pipeline did not curate directions.

reaction | equation | compartment | EC | gene rule | PMID
MNXR60328_i: (S)-3-hydroxyacyl-CoA:NAD+ oxidoreductase | H(+) + NADH(2-) + 3-oxoadipyl-CoA(5-) <=> 3-hydroxyadipyl-CoA + NAD(+) | intracellular | 1.1.1.157, 1.1.1.35 | HACJB3_RS02570 [HacjB3_02635] or HACJB3_RS11100 [HacjB3_11455] or HACJB3_RS15075 [HacjB3_15686] | -

Genes: HACJB3_RS02570, HACJB3_RS11100, HACJB3_RS15075